Aminobenzoate degradation in Escherichia coli KTE84
Subsystem of AGORA2 Escherichia coli KTE84, a genome-scale metabolic model of Escherichia coli KTE84, version 2.01. It holds 4 reactions and 6 genes.

reaction | equation | compartment | EC | gene rule | PMID
4HBZCL: 4 hydroxybenzoate carboxy lyase phenol forming | 4-hydroxybenzoate + H+ <-> CO2 + Phenol | cytosol | - | A1W3_RS19610 | -
4NTPPH2: 4-Nitrophenyl phosphate phosphohydrolase | 4-nitrophenyl phosphate(2-) + H2O -> H+ + phosphate + 4-Hydroxynitrobenzene, p-Nitrophenol | cytosol | 3.1.3.1, 3.1.3.2, 3.1.3.41 | (WP_001591608.1 or A1W3_RS16905) or WP_000114249.1 | -
AAT: ATP:anthranilate N-adenylyltransferase | anthranilate + ATP <-> N-Adenylylanthranilate + Diphosphate | cytosol | - | A1W3_RS17770 | -
BZAMAH: Acylamide aminohydrolase | Benzamide + H2O -> benzoate + Ammonium | cytosol | 3.5.1.4 | A1W3_RS17515 | -